One subsystem of EMBL GEMs Lactobacillus coleohominis 101 4 CHN, a genome-scale metabolic model of Lactobacillus coleohominis 101 4 CHN: 23 reactions.
The model file names no subsystems; reactions are grouped by the subsystem or pathway that their identifiers have in BiGG, VMH, KEGG or MetaCyc, so a group may be only a fragment of its pathway.

- L-alanine-D-glutamate-meso-2,6-diaminoheptanedioate-D-alanine [extracellular space] ⇌ L-alanine-D-glutamate-meso-2,6-diaminoheptanedioate-D-alanine [periplasm]. LalaDgluMdapDala (pentapeptide) transport via diffusion (extracellular to periplasm), no gene assigned.
- L-Alanine [extracellular space] ⇌ L-Alanine [periplasm]. L-alanine transport via diffusion (extracellular to periplasm), no gene assigned.
- N-Acetyl-D-glucosamine(anhydrous)N-Acetylmuramic acid [extracellular space] ⇌ N-Acetyl-D-glucosamine(anhydrous)N-Acetylmuramic acid [periplasm]. GlcNAc-anhMurNAc transport via diffusion (extracellular to periplasm), no gene assigned.
- L-Arabinose [extracellular space] ⇌ L-Arabinose [periplasm]. L-arabinose transport via diffusion (extracellular to periplasm), no gene assigned.
- L-Arginine [extracellular space] ⇌ L-Arginine [periplasm]. L-arginine transport via diffusion (extracellular to periplasm), no gene assigned.
- L-Ascorbate [extracellular space] ⇌ L-Ascorbate [periplasm]. L-ascorbate transport via diffusion (extracellular to periplasm), no gene assigned.
- L-Aspartate [extracellular space] ⇌ L-Aspartate [periplasm]. L-aspartate transport via diffusion (extracellular to periplasm), no gene assigned.
- Beta-Alanine [extracellular space] ⇌ Beta-Alanine [periplasm]. Beta-alanine transport via diffusion (extracellular to periplasm), no gene assigned.
- Cadmium [extracellular space] ⇌ Cadmium [periplasm]. Cadmium (Cd+2) transport via diffusion (extracellular to periplasm), no gene assigned.
- Chloride [extracellular space] ⇌ Chloride [periplasm]. Chloride (Cl-1) transport via diffusion (extracellular to periplasm), no gene assigned.
- Co2+ [extracellular space] ⇌ Co2+ [periplasm]. Cobalt (Co+2) transport via diffusion (extracellular to periplasm), no gene assigned.
- Deoxyribose [extracellular space] ⇌ Deoxyribose [periplasm]. Deoxyribose transport via diffusion extracellular to periplasm, no gene assigned.
- D-Serine [extracellular space] ⇌ D-Serine [periplasm]. D-serine transport via diffusion (extracellular to periplasm), no gene assigned.
- Fe2+ [extracellular space] ⇌ Fe2+ [periplasm]. Iron (II) transport via diffusion (extracellular to periplasm), no gene assigned.
- D-Fructuronate [extracellular space] ⇌ D-Fructuronate [periplasm]. D-fructuronate transport via diffusion (extracellular), no gene assigned.
- Glycine [extracellular space] ⇌ Glycine [periplasm]. Glycine transport via diffusion (extracellular to periplasm), no gene assigned.
- H2O [extracellular space] ⇌ H2O [periplasm]. H2O transport via diffusion (extracellular to periplasm), spontaneous (no gene).
- Myo-Inositol [extracellular space] ⇌ Myo-Inositol [periplasm]. Inositol transport via diffusion (extracellular to periplasm), no gene assigned.
- Potassium [extracellular space] ⇌ Potassium [periplasm]. Potassium transport via diffusion (extracellular to periplasm), no gene assigned.
- L-Methionine [extracellular space] ⇌ L-Methionine [periplasm]. L-methionine transport via diffusion (extracellular to periplasm), no gene assigned.
- Mn2+ [extracellular space] ⇌ Mn2+ [periplasm]. Manganese (Mn+2) transport via diffusion (extracellular to periplasm), no gene assigned.
- Ammonium [extracellular space] ⇌ Ammonium [periplasm]. Ammonia transport via diffusion (extracellular to periplasm), spontaneous (no gene).
- Zinc [extracellular space] ⇌ Zinc [periplasm]. Zinc (Zn+2) transport via diffusion (extracellular to periplasm), no gene assigned.

Subsystem: Transport, Outer Membrane Porin